Lactobacillus mindensis DSM 14500 (Tjmoutinho/Lactobacillus): Histidine metabolism
Organism: Companilactobacillus mindensis
4 reactions and 4 genes.
The model file names no subsystems; reactions are grouped by the subsystem or pathway that their identifiers have in BiGG, VMH, KEGG or MetaCyc, so a group may be only a fragment of its pathway.

reaction | equation | compartment | EC | gene rule | PMID
rxn02160_c: L-Histidinol-phosphate phosphohydrolase | H2O + L-histidinol-phosphate => Phosphate + L-Histidinol | cytosol | 3.1.3.15 | 1423770_._3_._peg_._190 | -
rxn00376_c: N-Formyl-L-aspartate amidohydrolase | H2O + N-Formyl-L-aspartate <=> L-Aspartate + Formate | cytosol | 3.5.1.15, 3.5.1.8 | 1423770_._3_._peg_._37 | -
rxn01639_c: N-Formimino-L-glutamate formiminohydrolase | L-Glutamate + Formamide => H2O + N-Formimino-L-glutamate | cytosol | 3.5.3.8 | 1423770_._3_._peg_._929 | -
rxn01641_c: 5-Formiminotetrahydrofolate:L-glutamate N-formiminotransferase | L-Glutamate + 5-Formiminotetrahydrofolate <=> Tetrahydrofolate + N-Formimino-L-glutamate | cytosol | 2.1.2.5 | 1423770_._3_._peg_._849 | -

Genes: 1423770_._3_._peg_._190, 1423770_._3_._peg_._37, 1423770_._3_._peg_._929, 1423770_._3_._peg_._849